One subsystem of Shewanella_baltica_S14_bc11_testmultiplegenomes (TheMEMOLab/SalmonMicrobialGenomeAtlas_SMGA), a genome-scale metabolic model of Shewanella baltica: 3 reactions and 5 genes.

- 2 H+ + 2 superoxide → Hydrogen peroxide + O2 in the cytosol. Superoxide Dismutase (EC 1.15.1.1), encoded by Shewanella_baltica_S14_bc11__testmultiplegenomes.RAST.CDS.2719.
- Hydrogen peroxide + Reduced thioredoxin → 2 H2O + Oxidized thioredoxin in the cytosol. hydrogen peroxide reductase (thioredoxin) (EC 1.11.1.15, 1.11.1.16), encoded by Shewanella_baltica_S14_bc11__testmultiplegenomes.RAST.CDS.1820.
- 2 Hydrogen peroxide → 2 H2O + O2 in the cytosol. Hydrogen-Peroxide:Hydrogen-Peroxide Oxidoreductase Ec:1.11.1.6, encoded by Shewanella_baltica_S14_bc11__testmultiplegenomes.RAST.CDS.917 or (Shewanella_baltica_S14_bc11__testmultiplegenomes.RAST.CDS.4339 or Shewanella_baltica_S14_bc11__testmultiplegenomes.RAST.CDS.938).

Subsystem: ROS detoxification